AGORA2 Burkholderia cenocepacia AU 1054: Bile acid synthesis
Organism: Burkholderia cenocepacia AU 1054
3 reactions and 21 genes.

- H+ + NADPH + O2 + (24S)-24-hydroxycholesterol → H2O + NADP+ + (24S)-7alpha,24-dihydroxycholesterol in the cytosol. 24-Hydroxycholesterol 7Alpha-Hydroxylase (EC 1.14.13.99), encoded by BLS50_RS22185.
- choloyl-CoA(4-) + H2O → Cholate + CoA + H+ in the cytosol. Palmitoyl Coenzyme A Hydrolase, encoded by WP_041489299.1 or BCEN_RS16990.
- NAD+ + 5beta-cholestane-3alpha,7alpha,26-triol ⇌ H+ + NADH + 3alpha,7alpha-dihydroxy-5beta-cholestan-26-al in the cytosol. Alcohol Dehydrogenase Bile Acid Biosynthesis, encoded by WP_011546140.1 or BLS50_RS01690 or WP_011546997.1 or BCEN_RS07605 or WP_011547835.1 or WP_011545036.1 or WP_011545518.1 or BCEN_RS19535 or WP_011549019.1 or WP_011547691.1 or WP_011545730.1 or WP_011547460.1 or BLS50_RS26490 or WP_011548054.1 or WP_011547847.1 or WP_011548376.1 or BCEN_RS12390 or BCEN_RS21635.